NT5001 (franciscozorrilla/melanie_screen_GEMs): Lipopolysaccharide Biosynthesis / Recycling
Organism: an organism or community that the file does not name
55 reactions and 21 genes.
The model file names no subsystems; reactions are grouped by the subsystem or pathway that their identifiers have in BiGG, VMH, KEGG or MetaCyc, so a group may be only a fragment of its pathway.

- ATP [cytosol] + H2O [cytosol] + KDO(2)-lipid IV(A) [periplasm] -> ADP [cytosol] + H+ [cytosol] + Phosphate [cytosol] + KDO(2)-lipid IV(A) [extracellular space]. KDO(2)-lipid IV A transport via ABC system (periplasm to extracellular), encoded by NZ_AP025240_1_499 or (NZ_AP025240_1_142 and NZ_AP025240_1_499).
- D-Arabinose 5-phosphate + H2O + Phosphoenolpyruvate -> 3-Deoxy-D-manno-octulosonate 8-phosphate + Phosphate in the cytosol. 3-deoxy -D-manno-octulosonic -acid 8-phosphate synthase (EC 2.5.1.55), encoded by NZ_AP025240_1_3548.
- H2O + 3-Deoxy-D-manno-octulosonate 8-phosphate -> 3-Deoxy-D-manno-2-octulosonate + Phosphate in the cytosol. 3-deoxy-manno-octulosonate-8-phosphatase (EC 3.1.3.45), encoded by NZ_AP025240_1_2489.
- CTP + 3-Deoxy-D-manno-2-octulosonate -> CMP-3-deoxy-D-manno-octulosonate + Diphosphate in the cytosol. 3-deoxy-manno-octulosonate cytidylyltransferase (EC 2.7.7.38), encoded by NZ_AP025240_1_3403.
- CMP-3-deoxy-D-manno-octulosonate + 2,3,2'3'-Tetrakis(beta-hydroxymyristoyl)-D-glucosaminyl-1,6-beta-D-glucosamine 1,4'-bisphosphate -> CMP + H+ + KDO-lipid IV(A) in the cytosol. 3-deoxy-D-manno-octulosonic acid transferase (EC 2.4.99.12), encoded by NZ_AP025240_1_1604.
- CMP-3-deoxy-D-manno-octulosonate + KDO-lipid IV(A) -> CMP + H+ + KDO(2)-lipid IV(A) in the cytosol. 3-deoxy-D-manno-octulosonic acid transferase (EC 2.4.99.13), encoded by NZ_AP025240_1_1604.
- Dodecanoyl-ACP (n-C12:0ACP) + KDO(2)-lipid IV(A) -> Acyl carrier protein + KDO(2)-lipid IV(A) with laurate in the cytosol. Endotoxin Synthesis (lauroyl transferase) (EC 2.3.1.241), encoded by NZ_AP025240_1_1161.
- (R)-3-Hydroxytetradecanoyl-[acyl-carrier protein] + UDP-N-acetyl-D-glucosamine <-> Acyl carrier protein + UDP-3-O-(3-hydroxytetradecanoyl)-N-acetylglucosamine in the cytosol. UDP-N-acetylglucosamine acyltransferase (EC 2.3.1.129), encoded by NZ_AP025240_1_111 or NZ_AP025240_1_1149.
- (R)-3-Hydroxytetradecanoyl-[acyl-carrier protein] + UDP-2-N-acetylglucose-2,3-diamine <-> Acyl carrier protein + H+ + UDP-3-N-(3-hydroxytetradecanoyl)-2-N-acetylglucosediamine in the cytosol. UDP-2-N-acetylglucose-2,3-diamine acyltransferase, encoded by NZ_AP025240_1_111.
- H2O + UDP-3-N-(3-hydroxytetradecanoyl)-2-N-acetylglucosediamine -> Acetate + UDP-3-N-(3-hydroxytetradecanoyl)-glucose-2,3-diamine in the cytosol. UDP-3-N-2-N-acetylglucosediamine deacetylase, no gene assigned.
- (R)-3-Hydroxytetradecanoyl-[acyl-carrier protein] + UDP-3-N-(3-hydroxytetradecanoyl)-glucose-2,3-diamine -> Acyl carrier protein + H+ + UDP-2,3-bis(3-hydroxytetradecanoyl)glucosediamine in the cytosol. UDP-3-N-(3-hydroxymyristoyl)glucosediamine 2-N-acyltransferase, encoded by NZ_AP025240_1_109.
- 2,3-Bis(3-hydroxytetradecanoyl)-beta-D-glucosediamine 1-phosphate + UDP-2,3-bis(3-hydroxytetradecanoyl)glucosediamine -> H+ + UDP + Lipid A Disaccharide (glucosediaminyl) in the cytosol. Lipid A disaccaride synthase (glucosediaminyl), encoded by NZ_AP025240_1_1905.
- ATP + Lipid A Disaccharide (glucosediaminyl) -> ADP + H+ + 2,3,2'3'-Tetrakis(beta-hydroxymyristoyl)-D-glucosaminyl-1,6-beta-D-glucosediaminyl 1,4'-bisphosphate in the cytosol. Tetraacyldisaccharide 4'kinase (glucosediaminyl), no gene assigned.
- CMP-3-deoxy-D-manno-octulosonate + 2,3,2'3'-Tetrakis(beta-hydroxymyristoyl)-D-glucosaminyl-1,6-beta-D-glucosediaminyl 1,4'-bisphosphate -> CMP + H+ + KDO-lipid IV(A) (glucosediaminyl) in the cytosol. 3-deoxy-D-manno-octulosonic acid transferase (glucosediaminyl), encoded by NZ_AP025240_1_1604.
- CMP-3-deoxy-D-manno-octulosonate + KDO-lipid IV(A) (glucosediaminyl) -> CMP + H+ + KDO(2)-lipid IV(A) (glucosediaminyl) in the cytosol. 3-deoxy-D-manno-octulosonic acid transferase (glucosediaminyl), encoded by NZ_AP025240_1_1604.
- Dodecanoyl-ACP (n-C12:0ACP) + KDO(2)-lipid IV(A) (glucosediaminyl) -> Acyl carrier protein + KDO(2)-lipid IV(A) with laurate (glucosediaminyl) in the cytosol. Endotoxin Synthesis (lauroyl transferase) (glucosediaminyl), encoded by NZ_AP025240_1_1161.
- Myristoyl-ACP (n-C14:0ACP) + KDO(2)-lipid IV(A) with laurate (glucosediaminyl) -> Acyl carrier protein + KDO(2)-lipid (A) (glucosediaminyl) in the cytosol. Endotoxin Synthesis (myristoyl transferase) (glucosediaminyl), no gene assigned.
- ADP-L-glycero-D-manno-heptose + KDO(2)-lipid (A) (glucosediaminyl) -> ADP + H+ + Heptosyl-kdo2-lipidA (glucosediaminyl) in the cytosol. Heptosyltransferase I (LPS core synthesis) (glucosediaminyl), no gene assigned.
- ADP-L-glycero-D-manno-heptose + Heptosyl-kdo2-lipidA (glucosediaminyl) -> ADP + H+ + Heptosyl-heptosyl-kdo2-lipidA (glucosediaminyl) in the cytosol. Heptosyltransferase II (LPS core synthesis) (glucosediaminyl), encoded by NZ_AP025240_1_1160.
- UDPglucose + Heptosyl-heptosyl-kdo2-lipidA (glucosediaminyl) -> H+ + UDP + Glucosyl-heptosyl-heptosyl-kdo2-lipidA (glucosediamine) in the cytosol. Glucosyltransferase (LPS core synthesis) (glucosediamine) (glucosyl-(1->4Hep1)-heptosyl-(1->3)-heptosyl-(1->5)-kdo2-lipidA), no gene assigned.
- ADP-L-glycero-D-manno-heptose + Glucosyl-heptosyl-heptosyl-kdo2-lipidA (glucosediamine) -> ADP + H+ + Heptosyl-glucosyl-heptosyl-heptosyl-kdo2-lipidA (glucosediamine) in the cytosol. Heptosyltransferase (LPS core synthesis) (glucosediamine) (heptosyl-(1->3Hep2)-glucosyl-(1->4Hep1)-heptosyl-(1->3)-heptosyl-(1->5)-kdo2-lipidA), no gene assigned.
- ATP [cytosol] + H2O [cytosol] + Heptosyl-glucosyl-heptosyl-heptosyl-kdo2-lipidA (glucosediamine) [cytosol] -> ADP [cytosol] + H+ [cytosol] + Phosphate [cytosol] + Heptosyl-glucosyl-heptosyl-heptosyl-kdo2-lipidA (glucosediamine) [periplasm]. Geobacter metallireucens modelified lipid A transport via ABC system (periplasm), encoded by NZ_AP025240_1_1169.
- Undecaprenyl phosphate-4-amino-4-deoxy-L-arabinose + Heptosyl-glucosyl-heptosyl-heptosyl-kdo2-lipidA (glucosediamine) -> Undecaprenyl phosphate + 4-Amino-4-deoxy-L-arabinose modified core oligosaccharide lipid A (G. metallireducens, variant 2) in the periplasm. 4-amino-4-deoxy-L-arabinotransferase (LPS lipid A modification, periplasmic face of membrane)), encoded by NZ_AP025240_1_1175.
- ATP [cytosol] + H2O [cytosol] + 4-Amino-4-deoxy-L-arabinose modified core oligosaccharide lipid A (G. metallireducens, variant 2) [periplasm] -> ADP [cytosol] + H+ [cytosol] + Phosphate [cytosol] + 4-Amino-4-deoxy-L-arabinose modified core oligosaccharide lipid A (G. metallireducens, variant 2) [extracellular space]. G. metallireducens core lipid A transport via ABC system (periplasm to extracellular), encoded by NZ_AP025240_1_142 and NZ_AP025240_1_499.
- Undecaprenyl phosphate [periplasm] -> Undecaprenyl phosphate [cytosol]. Undecaprenyl phosphate transport (cytoplasm to periplasm), no gene assigned.
- Undecaprenyl phosphate + UDPgalactose -> UMP + Undecaprenyl-diphosphate-galactose in the cytosol. Galactosyltransferase LPS O antigen biosynthesis, no gene assigned.
- DTDP-L-rhamnose + Undecaprenyl-diphosphate-galactose -> DTDP + H+ + Undecaprenyl-diphosphate-galactose-rhamnose in the cytosol. Rhamnosyl transferase LPS O antigen biosynthesis, no gene assigned.
- GDP-D-mannose + Undecaprenyl-diphosphate-galactose-rhamnose -> GDP + H+ + Undecaprenyl-diphosphate-galactose-rhamnose-mannose in the cytosol. Mannosyl transferase LPS O antigen biosynthesis, no gene assigned.
- Undecaprenyl-diphosphate-galactose-rhamnose-mannose + CDP-abequose -> CDP + H+ + Undecaprenyl diphosphate galactose-rhamnose-mannose-abequose in the cytosol. Abequosyl transferase LPS O antigen biosynthesis, no gene assigned.
- H2O + UDP-2,3-bis(3-hydroxytetradecanoyl)glucosediamine -> 2 H+ + UMP + 2,3-Bis(3-hydroxytetradecanoyl)-beta-D-glucosediamine 1-phosphate in the cytosol. UDP-N-2,N-3-di-(3-hydroxyacyl)glucosediamine pyrophosphatase, encoded by NZ_AP025240_1_570.
- H2O + UDP-3-O-(3-hydroxytetradecanoyl)-N-acetylglucosamine -> Acetate + UDP-3-O-(3-hydroxytetradecanoyl)-D-glucosamine in the cytosol. UDP-3-O-acetylglucosamine deacetylase (EC 3.5.1.108), encoded by NZ_AP025240_1_110.
- (R)-3-Hydroxytetradecanoyl-[acyl-carrier protein] + UDP-3-O-(3-hydroxytetradecanoyl)-D-glucosamine -> Acyl carrier protein + H+ + UDP-2,3-bis(3-hydroxytetradecanoyl)glucosamine in the cytosol. UDP-3-O-(3-hydroxymyristoyl)glucosamine acyltransferase (EC 2.3.1.191), encoded by NZ_AP025240_1_109.
- 2,3-Bis(3-hydroxytetradecanoyl)-beta-D-glucosaminyl 1-phosphate + UDP-2,3-bis(3-hydroxytetradecanoyl)glucosamine -> H+ + Lipid A Disaccharide + UDP in the cytosol. Lipid A disaccaride synthase (EC 2.4.1.182), encoded by NZ_AP025240_1_1905.
- ATP + Lipid A Disaccharide -> ADP + H+ + 2,3,2'3'-Tetrakis(beta-hydroxymyristoyl)-D-glucosaminyl-1,6-beta-D-glucosamine 1,4'-bisphosphate in the cytosol. Tetraacyldisaccharide 4'kinase (EC 2.7.1.130), encoded by NZ_AP025240_1_1634.
- H2O + UDP-2,3-bis(3-hydroxytetradecanoyl)glucosamine -> 2 H+ + 2,3-Bis(3-hydroxytetradecanoyl)-beta-D-glucosaminyl 1-phosphate + UMP in the cytosol. UDP-sugar hydrolase (EC 3.6.1.54), encoded by NZ_AP025240_1_570.
- KDO(2)-lipid IV(A) with laurate + Myristoyl-ACP (n-C14:0ACP) -> Acyl carrier protein + KDO(2)-lipid (A) in the cytosol. Endotoxin Synthesis (myristoyl transferase) (EC 2.3.1.243), no gene assigned.
- ATP [cytosol] + H2O [cytosol] + KDO(2)-lipid (A) [cytosol] -> ADP [cytosol] + H+ [cytosol] + Phosphate [cytosol] + KDO(2)-lipid (A) [periplasm]. Lipid A transport via ABC system (periplasm), encoded by NZ_AP025240_1_1169 or NZ_AP025240_1_290.
- ATP [cytosol] + H2O [cytosol] + KDO(2)-lipid (A) [periplasm] -> ADP [cytosol] + H+ [cytosol] + Phosphate [cytosol] + KDO(2)-lipid (A) [extracellular space]. Lipid A transport via ABC system (periplasm to extracellular), encoded by NZ_AP025240_1_499 or (NZ_AP025240_1_142 and NZ_AP025240_1_499).
- KDO(2)-lipid (A) + Phosphatidylethanolamine (dihexadec-9enoyl, n-C16:1) -> 1,2-Diacyl-sn-glycerol (dihexadec-9-enoyl, n-C16:1) + Phosphoethanolamine KDO(2)-lipid (A) in the periplasm. Phosphoethanolamine transferase (c-C16:1), encoded by NZ_AP025240_1_4028.
- ATP [cytosol] + H2O [cytosol] + Phosphoethanolamine KDO(2)-lipid (A) [periplasm] -> ADP [cytosol] + H+ [cytosol] + Phosphate [cytosol] + Phosphoethanolamine KDO(2)-lipid (A) [extracellular space]. Phosphoethanolamine lipid A transport via ABC system (periplasm to extracellular), encoded by NZ_AP025240_1_499.
- KDO(2)-lipid (A) + Phosphatidylethanolamine (dioctadec-11-enoyl, n-C18:1) -> 1,2-Diacyl-sn-glycerol (dioctadec-11-enoyl, n-C18:1) + Phosphoethanolamine KDO(2)-lipid (A) in the periplasm. Phosphoethanolamine transferase (c-C16:1), encoded by NZ_AP025240_1_4028.
- Cis-hexadec-9-enoyl-[acyl-carrier protein] (n-C16:1) + KDO(2)-lipid IV(A) -> Acyl carrier protein + KDO(2)-lipid IV(A) with palmitoleoyl in the cytosol. Endotoxin Synthesis (palmitoleoyl ACP), no gene assigned.
- KDO(2)-lipid IV(A) with palmitoleoyl + Myristoyl-ACP (n-C14:0ACP) -> Acyl carrier protein + Cold adapted KDO(2)-lipid (A) in the cytosol. Endotoxin Synthesis (myristoyl transferase), no gene assigned.
- ATP [cytosol] + H2O [cytosol] + Cold adapted KDO(2)-lipid (A) [cytosol] -> ADP [cytosol] + H+ [cytosol] + Phosphate [cytosol] + Cold adapted KDO(2)-lipid (A) [periplasm]. Lipid (cold) A transport via ABC system (periplasm), encoded by NZ_AP025240_1_290.
- ATP [cytosol] + H2O [cytosol] + Cold adapted KDO(2)-lipid (A) [periplasm] -> ADP [cytosol] + H+ [cytosol] + Phosphate [cytosol] + Cold adapted KDO(2)-lipid (A) [extracellular space]. Cold lipid A transport via ABC system (periplasm to extracellular), encoded by NZ_AP025240_1_499.
- Sedoheptulose 7-phosphate -> D-Glycero-D-manno-heptose 7-phosphate in the cytosol. Sedoheptulose 7-phosphate isomerase (EC 5.3.1.28), no gene assigned.
- ATP + D-Glycero-D-manno-heptose 7-phosphate -> ADP + D-Glycero-D-manno-heptose 1,7-bisphosphate + H+ in the cytosol. D-glycero-D-manno-heptose 7-phosphate kinase, encoded by NZ_AP025240_1_1708.
- D-Glycero-D-manno-heptose 1,7-bisphosphate + H2O -> D-Glycero-D-manno-heptose 1-phosphate + Phosphate in the cytosol. D-glycero-D-manno-heptose 1,7-bisphosphate phosphatase, no gene assigned.
- ATP + D-Glycero-D-manno-heptose 1-phosphate + H+ -> ADP-D-glycero-D-manno-heptose + Diphosphate in the cytosol. D-glycero-D-manno-hepose 1-phosphate adenyltransferase (EC 2.7.7.70), encoded by NZ_AP025240_1_1708.
- ADP-D-glycero-D-manno-heptose -> ADP-L-glycero-D-manno-heptose in the cytosol. ADP-D-glycero-D-manno-heptose epimerase (EC 5.1.3.20), no gene assigned.
- NAD+ + UDP-N-acetyl-D-glucosamine <-> H+ + NADH + UDP-2-acetamido-2-deoxy-alpha-D-ribo-hexopyranos-3-ulose in the cytosol. UDP-N-acetylglucosamine 3-dehydrogenase, NAD-dependent, encoded by NZ_AP025240_1_2024.
- L-Glutamate + UDP-2-acetamido-2-deoxy-alpha-D-ribo-hexopyranos-3-ulose <-> 2-Oxoglutarate + UDP-2-N-acetylglucose-2,3-diamine in the cytosol. UDP-2-acetamido-2-deoxy-alpha-D-ribo-hexopyranos-3-ulose 3-aminotransferase, no gene assigned.
- L-Glutamate + UDP-4-keto-pyranose <-> 2-Oxoglutarate + Uridine 5''-diphospho-{beta}-4-deoxy-4-amino-L-arabinose in the cytosol. UDP-4''-ketopentose:UDP-4-amino-4-deoxy-L-arabinose aminotransferase (EC 2.6.1.87), no gene assigned.
- NAD+ + UDP-D-glucuronate -> CO2 + NADH + UDP-4-keto-pyranose in the cytosol. UDP-glucuronate C-4'' decarboxylase (EC 1.1.1.305), no gene assigned.
- Undecaprenyl phosphate-4-amino-4-deoxy-L-arabinose [cytosol] -> Undecaprenyl phosphate-4-amino-4-deoxy-L-arabinose [periplasm]. Transport (cytoplasm to periplasm), no gene assigned.

Genes: NZ_AP025240_1_499, NZ_AP025240_1_1161, NZ_AP025240_1_1169, NZ_AP025240_1_142, NZ_AP025240_1_1708, NZ_AP025240_1_1160, NZ_AP025240_1_3403, NZ_AP025240_1_2489, NZ_AP025240_1_3548, NZ_AP025240_1_1175, NZ_AP025240_1_290, NZ_AP025240_1_1905, NZ_AP025240_1_1604, NZ_AP025240_1_4028, NZ_AP025240_1_1634, NZ_AP025240_1_109, NZ_AP025240_1_2024, NZ_AP025240_1_111, NZ_AP025240_1_1149, NZ_AP025240_1_110, NZ_AP025240_1_570